One subsystem of Milne2011 - Genome-scale metabolic network of Clostridium beijerinckii (iCB925) (PhysiCelldFBA/PhysiCelldFBA), a genome-scale metabolic model of an organism or community that the file does not name: 15 reactions and 17 genes.
The model file names no subsystems; reactions are grouped by the subsystem or pathway that their identifiers have in BiGG, VMH, KEGG or MetaCyc, so a group may be only a fragment of its pathway.

- h + 2 pyr -> alac-S + co2 in the cytoplasm. Acetolactate synthase (EC 2.2.1.6), encoded by Cbei_0217 or Cbei_2647 or Cbei_2646 or Cbei_0212.
- alac-S + h + nadph -> 23dhmb + nadp in the cytoplasm. Ketol-acid reductoisomerase (2,3-dihydroxy-3-methylbutanoate) (EC 1.1.1.383, 1.1.1.86), encoded by Cbei_0218.
- 23dhmb -> 3mob + h2o in the cytoplasm. Dihydroxy-acid dehydratase (2,3-dihydroxy-3-methylbutanoate) (EC 4.2.1.9), encoded by Cbei_4127 or Cbei_4095 or Cbei_1510.
- 3mob + accoa + h2o -> 3c3hmp + coa + h in the cytoplasm. 2-isopropylmalate synthase (EC 2.3.3.13), encoded by Cbei_0213 or Cbei_2175 or Cbei_2011.
- 2ippm + h2o <-> 3c3hmp in the cytoplasm. 2-isopropylmalate hydratase (EC 4.2.1.33), encoded by Cbei_0214 or Cbei_0215.
- akg + val-L <-> 3mob + glu-L in the cytoplasm. Valine transaminase (EC 2.6.1.42, 2.6.1.6), encoded by Cbei_1043 or Cbei_4313.
- akg + ile-L <-> 3mop + glu-L in the cytoplasm. Isoleucine transaminase (EC 2.6.1.42), encoded by Cbei_1043 or Cbei_4313.
- akg + leu-L <-> 4mop + glu-L in the cytoplasm. Leucine transaminase (EC 2.6.1.42, 2.6.1.6, 2.6.1.67), encoded by Cbei_1043 or Cbei_4313.
- 3c2hmp + nad <-> 3c4mop + h + nadh in the cytoplasm. 3-isopropylmalate dehydrogenase (EC 1.1.1.85), encoded by Cbei_0216.
- 3c4mop + h -> 4mop + co2 in the cytoplasm. 2-Oxo-4-methyl-3-carboxypentanoate decarboxylation (EC 1.1.1.85), no gene assigned.
- 3c2hmp <-> 2ippm + h2o in the cytoplasm. 3-isopropylmalate dehydratase (EC 4.2.1.33), encoded by Cbei_0214 or Cbei_0215.
- thr-L <-> 2obut + nh4 in the cytoplasm. L-threonine deaminase (EC 4.3.1.19), encoded by Cbei_1562.
- 2obut + h + pyr -> 2ahbut + co2 in the cytoplasm. 2-aceto-2-hydroxybutanoate synthase (EC 2.2.1.6), encoded by Cbei_0217.
- 2ahbut + h + nadph -> 23dhmp + nadp in the cytoplasm. Ketol-acid reductoisomerase (2-Acetolactate) (EC 1.1.1.86), encoded by Cbei_0218.
- 23dhmp -> 3mop + h2o in the cytoplasm. Dihydroxy-acid dehydratase (2,3-dihydroxy-3-methylpentanoate) (EC 4.2.1.9), encoded by Cbei_4127 or Cbei_4095 or Cbei_1510.

Subsystem: Valine, leucine, and isoleucine metabolism